One subsystem of reduced_model_S33 (LewisLabUCSD/iCHO3K), a genome-scale metabolic model of an organism or community that the file does not name: 1426 reactions and 131 genes (part 6 of 9).

reaction | equation | compartment | EC | gene rule | PMID
Very-Long-Chain 3-Oxoacyl Coenzyme A Reductase | proton + nicotinamide adenine dinucleotide phosphate - reduced + 3-oxodocasa-cis,cis-13,16-dienoyl coenzyme a -> nicotinamide adenine dinucleotide phosphate + (3s)-hydroxy-docasa-cis,cis-13,16-dienoyl coenzyme a | cytosol | - | Hsd17b12 | -
Very-Long-Chain (3R)-3-Hydroxyacyl Coenzyme A Dehydratase | (3s)-hydroxy-docasa-cis,cis-13,16-dienoyl coenzyme a -> h2o + trans,cis,cis-2,13,16-docasatrienoyl coenzyme a | cytosol | - | Hacd3 or Higd2a or Hacd1 or Hacd4 or Hacd2 | -
Very-Long-Chain Enoyl Coenzyme A Reductase | proton + nicotinamide adenine dinucleotide phosphate - reduced + trans,cis,cis-2,13,16-docasatrienoyl coenzyme a -> nicotinamide adenine dinucleotide phosphate + 13z,16z-docosadienoyl coenzyme a | cytosol | - | Tecr or Tecrl | -
Long-Chain-Fatty-Acid Coenzyme A Ligase | atp c10h12n5o13p3 + coenzyme a + 13z,16z-docosadienoic acid <-> amp c10h12n5o7p + diphosphate + 13z,16z-docosadienoyl coenzyme a | cytosol | - | Acsl4 or Acsbg1 or Acsl3 or Acsbg2 or Slc27a2 or Acsl1 or Acsl6 or Acsl5 | -
Palmitoyl Coenzyme A Hydrolase | h2o + 13z,16z-docosadienoyl coenzyme a -> proton + coenzyme a + 13z,16z-docosadienoic acid | cytosol | - | LOC100753222 or LOC100753824 or Acot7 or Baat or LOC100756541 or Them5 or Them4 or LOC100772859 or LOC100773433 or LOC118238884 | -
b-ketoacyl synthetase (palmitate, n-C16:0) | 20 proton + 14 nicotinamide adenine dinucleotide phosphate - reduced + acetyl-coa + 7 malonyl coa c24h33n7o19p3s -> 6 h2o + 7 co2 + 14 nicotinamide adenine dinucleotide phosphate + 8 coenzyme a + hexadecanoate (n-c16:0) | cytosol | 2.3.1.41, 2.3.1.85 | Fasn or (Fasn and LOC100763438) or Elovl5 or Elovl2 | -
RE3103 | proton + gamma-linolenoyl-coa + malonyl coa c24h33n7o19p3s -> co2 + coenzyme a + 3-oxo-dihomo-gama-linolenoyl-coa | cytosol | - | Elovl4 or LOC100763438 or Elovl5 or Elovl2 | -
RE3161 | proton + linoleic coenzyme a + malonyl coa c24h33n7o19p3s -> co2 + coenzyme a + 3-oxoeicosa-cis,cis-11,14-dienoyl-coa | cytosol | - | Elovl4 or LOC100763438 or Elovl5 or Elovl2 | -
RE3162 | proton + nicotinamide adenine dinucleotide phosphate - reduced + 3-oxoeicosa-cis,cis-11,14-dienoyl-coa <-> nicotinamide adenine dinucleotide phosphate + (3s)-hydroxy-eicosa-cis,cis-11,14-dienoyl coenzyme a | cytosol | - | - | -
RE3163 | (3s)-hydroxy-eicosa-cis,cis-11,14-dienoyl coenzyme a <-> h2o + trans,cis,cis-2,11,14-eicosatrienoyl-coa | cytosol | - | - | -
Hydrolysis of Trans, Cis, Cis-2, 11, 14-Eicosatrienoyl Coenzyme A to Trans, Cis, Cis-2, 11, 14-Eicosatrienoic Acid | h2o + trans,cis,cis-2,11,14-eicosatrienoyl-coa -> proton + coenzyme a + trans,cis,cis-2,11,14-eicosatrienoic acid | cytosol | - | LOC100753824 or Acot7 or Acot11 or Acot13 | -
RE3165 | proton + dihomo-gamma-linolenyl coenzyme a + malonyl coa c24h33n7o19p3s -> co2 + coenzyme a + 3-oxo-docosa-cis,cis,cis-10,13,16-trienoyl-coa | cytosol | - | Elovl4 or LOC100763438 or Elovl5 or Elovl2 | -
RE3166 | proton + nicotinamide adenine dinucleotide phosphate - reduced + 3-oxo-docosa-cis,cis,cis-10,13,16-trienoyl-coa <-> nicotinamide adenine dinucleotide phosphate + 3(s)-hydroxy-10,13,16-all-cis-docosatrienoyl-coa | cytosol | - | - | -
RE3167 | 3(s)-hydroxy-10,13,16-all-cis-docosatrienoyl-coa <-> h2o + trans,cis,cis,cis-2,10,13,16-docosatetraenoyl-coa | cytosol | - | - | -
RE3168 | proton + nicotinamide adenine dinucleotide phosphate - reduced + trans,cis,cis,cis-2,10,13,16-docosatetraenoyl-coa <-> nicotinamide adenine dinucleotide phosphate + cis,cis,cis-10,13,16-docosatrienoyl-coa | cytosol | - | - | -
Long-Chain-Fatty-Acid Coenzyme A Ligase | atp c10h12n5o13p3 + coenzyme a + 10z,13z,16z-docosatriynoic acid <-> amp c10h12n5o7p + diphosphate + cis,cis,cis-10,13,16-docosatrienoyl-coa | cytosol | - | Acsl4 or Acsbg1 or Acsl3 or Acsbg2 or Slc27a2 or Acsl1 or Acsl6 or Acsl5 | -
Palmitoyl Coenzyme A Hydrolase | h2o + cis,cis,cis-10,13,16-docosatrienoyl-coa -> proton + coenzyme a + 10z,13z,16z-docosatriynoic acid | cytosol | - | LOC100753222 or LOC100753824 or Acot7 or Baat or LOC100756541 or Them5 or Them4 or LOC100772859 or LOC100773433 or LOC118238884 | -
acyl-CoA dehydrogenase (n-9,C18:1) | flavin adenine dinucleotide oxidized + 9-octadecenoyl-coa; cis-9-octadecenoyl-coa -> flavin adenine dinucleotide reduced + (2E,9Z)-octadecadienoyl-CoA(4-) | mitochondrion | - | Acadl or Acadvl or Acad9 | -
acyl-CoA dehydrogenase (n-3,C18:3) | flavin adenine dinucleotide oxidized -> flavin adenine dinucleotide reduced | mitochondrion | - | Acadl or Acadvl or Acad9 | -
acyl-CoA oxidase (n-3,C18:3) | o2 -> hydrogen peroxide | peroxisome | - | Acox1 | -
acyl-CoA oxidase (n-3,C20:4) | o2 + eicosatetranoyl-coa; (8z,11z,14z,17z)-eicosatetraenoyl-coa -> hydrogen peroxide + eicosa-2e,8z,11z,14z,17z-pentaenoyl-coa | peroxisome | - | Acox1 | -
3-hydroxyacyl-CoA dehydratase (n-3,C20:4) | h2o + eicosa-2e,8z,11z,14z,17z-pentaenoyl-coa <-> 3(s)-hydroxy-all-cis-8,11,14,17-eicosatetraenoyl-coa | peroxisome | - | Hsd17b4 or Ehhadh | -
3-hydroxyacyl-CoA dehydrogenase (n-3,C20:4) | nicotinamide adenine dinucleotide + 3(s)-hydroxy-all-cis-8,11,14,17-eicosatetraenoyl-coa -> proton + nicotinamide adenine dinucleotide - reduced + 3-oxo-eicosa-8,11,14,17-all-cis-tetraenoyl-coa | peroxisome | - | Hsd17b4 or Ehhadh | -
acetyl-CoA C-acyltransferase (n-3,C20:4) | coenzyme a + 3-oxo-eicosa-8,11,14,17-all-cis-tetraenoyl-coa -> acetyl-coa + stearidonyl coenzyme a | peroxisome | - | LOC100754813 or LOC100753943 | -
carnitine O-acetyltransferase, reverse direction, peroxisomal | acetyl-coa + l-carnitine <-> coenzyme a + o acetylcarnitine c9h17no4 | peroxisome | 2.3.1.7 | Crat | -
Acetyl Coenzyme A C-Acyltransferase | coenzyme a + 3-ketopalmitoleoyl-CoA <-> acetyl-coa + cis-7-tetradecenoyl-CoA | peroxisome | - | LOC100754813 or Scp2 | -
Acetyl Coenzyme A C-Acyltransferase | coenzyme a + 3-oxomyrist-7-enoyl coenzyme a <-> acetyl-coa + (5z)-dodecenoyl-coa | peroxisome | - | LOC100754813 or Scp2 | -
Acetyl Coenzyme A C-Acyltransferase | 2 proton + coenzyme a + (6Z,9Z,12Z,15Z,18Z)-3-oxotetracosapentaenoyl-CoA(4-) <-> acetyl-coa + adrenyl coenzyme a | peroxisome | - | LOC100754813 or Scp2 | -
acyl-CoA oxidase (n-6,C22:4) | o2 + adrenyl coenzyme a -> hydrogen peroxide + 2e,7z,10z,13z,16z-docosapentaenoyl-coa | peroxisome | - | Acox1 | -
3-hydroxyacyl-CoA dehydratase (n-6,C22:4) | h2o + 2e,7z,10z,13z,16z-docosapentaenoyl-coa <-> 3(s)-hydroxy-cis-15-tetracosaenoyl-coa | peroxisome | - | Hsd17b4 or Ehhadh | -
3-hydroxyacyl-CoA dehydrogenase (n-6,C22:4) | nicotinamide adenine dinucleotide + 3(s)-hydroxy-cis-15-tetracosaenoyl-coa -> proton + nicotinamide adenine dinucleotide - reduced + 3-oxo-cis-15-tetracosaenoyl-coa | peroxisome | - | Hsd17b4 or Ehhadh | -
acetyl-CoA C-acyltransferase (n-6,C22:4) | coenzyme a + 3-oxo-cis-15-tetracosaenoyl-coa -> acetyl-coa + c20:4-coa | peroxisome | - | LOC100754813 or LOC100753943 | -
acyl-CoA oxidase (n-6,C20:4) | o2 + c20:4-coa -> hydrogen peroxide + 2-trans-cis,cis,cis,cis-4,8,11,14-eicosapentaenoyl-coa | peroxisome | - | Acox1 | -
3-hydroxyacyl-CoA dehydratase (n-6,C20:4) | h2o + 2-trans-cis,cis,cis,cis-4,8,11,14-eicosapentaenoyl-coa <-> (S)-3-hyroxy-(5Z,8Z,11Z,14Z)-eicosatetraenoyl-CoA | peroxisome | - | Hsd17b4 or Ehhadh | -
3-hydroxyacyl-CoA dehydrogenase (n-6,C20:4) | nicotinamide adenine dinucleotide + (S)-3-hyroxy-(5Z,8Z,11Z,14Z)-eicosatetraenoyl-CoA -> proton + nicotinamide adenine dinucleotide - reduced + 3-oxo-(5Z,8Z,11Z,14Z)-eicosatetraenoyl-CoA | peroxisome | - | Hsd17b4 or Ehhadh | -
acetyl-CoA C-acyltransferase (n-6,C20:4) | coenzyme a + 3-oxo-(5Z,8Z,11Z,14Z)-eicosatetraenoyl-CoA -> acetyl-coa + (3Z,6Z,9Z,12Z)-octadecatetraenoyl-CoA | peroxisome | - | LOC100754813 or LOC100753943 | -
Dodecenoyl-CoA isomerase (n-3,C18:4) | (2Z,6Z,9Z,12Z)-octadecatetraenoyl-CoA <-> (3Z,6Z,9Z,12Z)-octadecatetraenoyl-CoA | peroxisome | - | Eci2 or Ehhadh | -
Isomerization (C18:4), Peroxisomal | (3Z,6Z,9Z,12Z)-octadecatetraenoyl-CoA -> (2Z,6Z,9Z,12Z)-octadecatetraenoyl-CoA | peroxisome | - | Ehhadh or Eci2 | -
3-hydroxyacyl-CoA dehydratase (n-6,C18:3) | h2o + (2Z,6Z,9Z,12Z)-octadecatetraenoyl-CoA <-> (S)-3-hydroxy-(6Z,9Z,12Z,15Z)-ocatadecatetraenoyl-CoA | peroxisome | - | Hsd17b4 or Ehhadh | -
3-hydroxyacyl-CoA dehydratase (n-3,C18:4) | h2o + (2Z,6Z,9Z,12Z,15Z)-octadecapentenoyl-CoA <-> (S)-3-hydroxy-(6Z,9Z,12Z,15Z)-ocatadecatetraenoyl-CoA | peroxisome | - | Hsd17b4 or Ehhadh | -
Enoyl Coenzyme A Hydratase | h2o + 2e,6z,9z,12z-octadecatetraenoyl coenzyme a <-> (S)-3-hydroxy-(6Z,9Z,12Z,15Z)-ocatadecatetraenoyl-CoA | peroxisome | - | Ehhadh | -
3-hydroxyacyl-CoA dehydrogenase (n-6,C18:3) | nicotinamide adenine dinucleotide + (S)-3-hydroxy-(6Z,9Z,12Z,15Z)-ocatadecatetraenoyl-CoA -> proton + nicotinamide adenine dinucleotide - reduced + 3-oxo-(6Z,9Z,12Z,15Z)-ocatadecatetraenoyl-CoA | peroxisome | - | Hsd17b4 or Ehhadh | -
acetyl-CoA C-acyltransferase (n-3,C18:4) | coenzyme a + 3-oxo-(6Z,9Z,12Z,15Z)-ocatadecatetraenoyl-CoA -> acetyl-coa + (4Z,7Z,10Z,13Z)-hexadecatetraenoyl-CoA | peroxisome | - | LOC100754813 or LOC100753943 | -
acyl-CoA oxidase (n-3,C16:4) | o2 + (4Z,7Z,10Z,13Z)-hexadecatetraenoyl-CoA -> hydrogen peroxide + (2Z,4Z,7Z,10Z,13Z)-hexadecapentenoyl-CoA | peroxisome | - | Acox1 | -
2,4 Dienoyl-CoA reductase (n-3,C16:4) | proton + nicotinamide adenine dinucleotide phosphate - reduced + (2Z,4Z,7Z,10Z,13Z)-hexadecapentenoyl-CoA <-> nicotinamide adenine dinucleotide phosphate + (3Z,7Z,10Z,13Z)-hexadecatetraenoyl-CoA | peroxisome | - | Decr2 or Pecr | -
Dodecenoyl-CoA isomerase (n-3,C16:4) | (2Z,7Z,10Z,13Z)-hexadecatetraenoyl-CoA <-> (3Z,7Z,10Z,13Z)-hexadecatetraenoyl-CoA | peroxisome | - | Eci2 or Ehhadh | -
Isomerization (C16:4), Peroxisomal | (3Z,7Z,10Z,13Z)-hexadecatetraenoyl-CoA -> (2Z,7Z,10Z,13Z)-hexadecatetraenoyl-CoA | peroxisome | - | Ehhadh or Eci2 | -
3-hydroxyacyl-CoA dehydratase (n-3,C16:3) | h2o + (2Z,7Z,10Z,13Z)-hexadecatetraenoyl-CoA <-> (S)-3-hydroxy-(7Z,10Z,13Z)-hexadecatrienoyl-CoA | peroxisome | - | Hsd17b4 or Ehhadh | -
3-hydroxyacyl-CoA dehydrogenase (n-3,C16:3) | nicotinamide adenine dinucleotide + (S)-3-hydroxy-(7Z,10Z,13Z)-hexadecatrienoyl-CoA -> proton + nicotinamide adenine dinucleotide - reduced + 3-oxo-(7Z,10Z,13Z)-hexadecatrienoyl-CoA | peroxisome | - | Hsd17b4 or Ehhadh | -
acetyl-CoA C-acyltransferase (n-3,C16:3) | coenzyme a + 3-oxo-(7Z,10Z,13Z)-hexadecatrienoyl-CoA -> acetyl-coa + cis,cis,cis-5,8,11-tetradecatrienoyl-coa | peroxisome | - | LOC100754813 or LOC100753943 | -
acyl-CoA oxidase (n-3,C14:3) | o2 + cis,cis,cis-5,8,11-tetradecatrienoyl-coa -> hydrogen peroxide + (2Z,5Z,8Z,11Z)-tetradecatetraenoyl-CoA | peroxisome | - | Acox1 | -
3-hydroxyacyl-CoA dehydratase (n-3,C14:3) | h2o + (2Z,5Z,8Z,11Z)-tetradecatetraenoyl-CoA <-> (S)-3-hydroxy-(5Z,8Z,11Z)-tetradecatrienoyl-CoA | peroxisome | - | Hsd17b4 or Ehhadh | -
3-hydroxyacyl-CoA dehydrogenase (n-3,C14:3) | nicotinamide adenine dinucleotide + (S)-3-hydroxy-(5Z,8Z,11Z)-tetradecatrienoyl-CoA -> proton + nicotinamide adenine dinucleotide - reduced + 3-oxo-(5Z,8Z,11Z)-tetradecatrienoyl-CoA | peroxisome | - | Hsd17b4 or Ehhadh | -
acetyl-CoA C-acyltransferase (n-3,C14:3) | coenzyme a + 3-oxo-(5Z,8Z,11Z)-tetradecatrienoyl-CoA -> acetyl-coa + cis,cis,cis-3,6,9-dodecatrienoyl-coa | peroxisome | - | LOC100754813 or LOC100753943 | -
Dodecenoyl-CoA isomerase (n-3,C12:3) | (2e,6z,9z)-dodecatrienoyl-coa <-> cis,cis,cis-3,6,9-dodecatrienoyl-coa | peroxisome | - | Eci2 or Ehhadh | -
Beta oxidation of fatty acid | h2o + coenzyme a + nicotinamide adenine dinucleotide + cis,cis,cis-3,6,9-dodecatrienoyl-coa -> proton + acetyl-coa + nicotinamide adenine dinucleotide - reduced + (4z,7z)-decadienoyl-coa | peroxisome | - | Hsd17b4 or (Ehhadh and Scp2) or LOC100753943 or LOC100754813 | -
acyl-CoA oxidase (n-3,C10:2) | o2 + (4z,7z)-decadienoyl-coa -> hydrogen peroxide + 2-trans-4-cis-7-cis-decatrienoyl-coa | peroxisome | - | Acox1 | -
2,4 Dienoyl-CoA reductase (n-3,C10:2) | proton + nicotinamide adenine dinucleotide phosphate - reduced + 2-trans-4-cis-7-cis-decatrienoyl-coa <-> nicotinamide adenine dinucleotide phosphate + (3z,7z)-decadienoyl-coa | peroxisome | - | Decr2 or Pecr | -
Dodecenoyl-CoA isomerase (n-3,C10:2) | 2-trans-7-cis-decadienoyl-coa <-> (3z,7z)-decadienoyl-coa | peroxisome | - | Eci2 or Ehhadh | -
Isomerization (C10:2), Peroxisomal | (3z,7z)-decadienoyl-coa <-> 2-trans-7-cis-decadienoyl-coa | peroxisome | - | Ehhadh or Eci2 | -
3-hydroxyacyl-CoA dehydratase (n-3,C10:2) | h2o + 2-trans-7-cis-decadienoyl-coa <-> (S)-3-hydroxy-(7Z)-decanoyl-CoA | peroxisome | - | Hsd17b4 or Ehhadh | -
3-hydroxyacyl-CoA dehydrogenase (n-3,C10:2) | nicotinamide adenine dinucleotide + (S)-3-hydroxy-(7Z)-decanoyl-CoA -> proton + nicotinamide adenine dinucleotide - reduced + (S)-3-oxo-(7Z)-decanoyl-CoA | peroxisome | - | Hsd17b4 or Ehhadh | -
acetyl-CoA C-acyltransferase (n-3,C10:2) | coenzyme a + (S)-3-oxo-(7Z)-decanoyl-CoA -> acetyl-coa + 5-octenoyl coenzyme a | peroxisome | - | LOC100754813 or LOC100753943 | -
acyl-CoA oxidase (n-3,C8:1) | o2 + 5-octenoyl coenzyme a -> hydrogen peroxide + (2e,5z)-octadienoyl-coa | peroxisome | - | Acox1 | -
3-hydroxyacyl-CoA dehydratase (n-3,C8:1) | h2o + (2e,5z)-octadienoyl-coa <-> 3(S)-hydroxy-(5Z)-Octenoyl-CoA | peroxisome | - | Hsd17b4 or Ehhadh | -
3-hydroxyacyl-CoA dehydrogenase (n-3,C8:1) | nicotinamide adenine dinucleotide + 3(S)-hydroxy-(5Z)-Octenoyl-CoA -> proton + nicotinamide adenine dinucleotide - reduced + 3-oxo-(5Z)-Octenoyl-CoA | peroxisome | - | Hsd17b4 or Ehhadh | -
acetyl-CoA C-acyltransferase (n-3,C8:1) | coenzyme a + 3-oxo-(5Z)-Octenoyl-CoA -> acetyl-coa + 3-hexenoyl coenzyme a | peroxisome | - | LOC100754813 or LOC100753943 | -
Dodecenoyl-CoA isomerase (n-3,C8:1) | trans-hex-2-enoyl-coa <-> 3-hexenoyl coenzyme a | peroxisome | - | Eci2 or Ehhadh | -
Isomerization (C6:1), Peroxisomal | 3-hexenoyl coenzyme a <-> trans-hex-2-enoyl-coa | peroxisome | - | Ehhadh or Eci2 | -
3-hydroxyacyl-CoA dehydratase (n-C6:0) | h2o + trans-hex-2-enoyl-coa <-> (S)-3-Hydroxyhexanoyl-CoA | peroxisome | - | Hsd17b4 or Ehhadh | -
3-hydroxyacyl-CoA dehydrogenase (n-C6:0) | nicotinamide adenine dinucleotide + (S)-3-Hydroxyhexanoyl-CoA -> proton + nicotinamide adenine dinucleotide - reduced + 3-oxohexanoyl-coa | peroxisome | - | Hsd17b4 or Ehhadh | -
acetyl-CoA C-acyltransferase (n-C6:0) | coenzyme a + 3-oxohexanoyl-coa -> acetyl-coa + butanoyl-coa | peroxisome | - | LOC100754813 or LOC100753943 | -
Butanoyl-CoA:oxygen 2-oxidoreductase | o2 + butanoyl-coa -> hydrogen peroxide + crotonoyl-coa | peroxisome | - | Acox1 | -
Beta oxidation of fatty acid | l-carnitine + 5-octenoyl coenzyme a -> coenzyme a + c8:1fatty acyl-carnitine, derived from c18:3 | peroxisome | - | Crat or Crot | -
Beta oxidation of fatty acid | c8:1fatty acyl-carnitine, derived from c18:3 [peroxisome] -> c8:1fatty acyl-carnitine, derived from c18:3 [cytosol] | several | - | - | -
Beta oxidation of fatty acid | c8:1fatty acyl-carnitine, derived from c18:3 [cytosol] -> c8:1fatty acyl-carnitine, derived from c18:3 [mitochondrion] | several | - | Slc25a20 | -
C8:1 (from C18:3) transport into the mitochondria | coenzyme a + c8:1fatty acyl-carnitine, derived from c18:3 -> l-carnitine + 5-octenoyl coenzyme a | mitochondrion | - | Cpt2 | -
Isomerization (C12:3), Peroxisomal | cis,cis,cis-3,6,9-dodecatrienoyl-coa -> (2e,6z,9z)-dodecatrienoyl-coa | peroxisome | - | Ehhadh or Eci2 | -
3-hydroxyacyl-CoA dehydratase (n-3,C12:3) | h2o + (2e,6z,9z)-dodecatrienoyl-coa <-> (S)-3-hydroxy-(6Z,9Z)-dodecadienoyl-CoA | peroxisome | - | Hsd17b4 or Ehhadh | -
3-hydroxyacyl-CoA dehydrogenase (n-3,C12:3) | nicotinamide adenine dinucleotide + (S)-3-hydroxy-(6Z,9Z)-dodecadienoyl-CoA -> proton + nicotinamide adenine dinucleotide - reduced + (S)-3-hydroxy-(6Z,9Z)-dodecadienoyl-CoA | peroxisome | - | Hsd17b4 or Ehhadh | -
acetyl-CoA C-acyltransferase (n-3,C12:3) | coenzyme a + (S)-3-hydroxy-(6Z,9Z)-dodecadienoyl-CoA -> acetyl-coa + (4z,7z)-decadienoyl-coa | peroxisome | - | LOC100754813 or LOC100753943 | -
Fatty Acid Beta Oxidation (C12:3->C10:2), Peroxisomal | h2o + coenzyme a + nicotinamide adenine dinucleotide + (2e,6z,9z)-dodecatrienoyl-coa -> proton + acetyl-coa + nicotinamide adenine dinucleotide - reduced + (4z,7z)-decadienoyl-coa | peroxisome | - | (Hsd17b4 or Ehhadh) and (Scp2 or LOC100753943 or LOC100754813) | -
acetyl-CoA C-acyltransferase (n-6,C18:3) | coenzyme a + 3-oxo-(6Z,9Z,12Z,15Z)-ocatadecatetraenoyl-CoA -> acetyl-coa + 4z,7z,10z-hexadecatrienoyl coenzyme a | peroxisome | - | LOC100754813 or LOC100753943 or Scp2 | -
acyl-CoA oxidase (n-6,C16:3) | o2 + 4z,7z,10z-hexadecatrienoyl coenzyme a -> hydrogen peroxide + (2Z,4Z,7Z,10Z)-hexadecatetraenoyl-CoA | peroxisome | - | Acox1 | -
Fatty Acid Beta Oxidation (C16:4->C16:3), Peroxisomal | proton + nicotinamide adenine dinucleotide phosphate - reduced + (2Z,4Z,7Z,10Z)-hexadecatetraenoyl-CoA -> nicotinamide adenine dinucleotide phosphate + 3,7,10-hexadecatrienoyl coenzyme a | peroxisome | - | Decr2 | -
Isomerization (C16:3), Peroxisomal | 3,7,10-hexadecatrienoyl coenzyme a -> 2,7,10-hexadecatrienoyl coenzyme a | peroxisome | - | Ehhadh or Eci2 | -
Fatty Acid Beta Oxidation (C16:3->C14:2), Peroxisomal | h2o + coenzyme a + nicotinamide adenine dinucleotide + 2,7,10-hexadecatrienoyl coenzyme a -> proton + acetyl-coa + nicotinamide adenine dinucleotide - reduced + cis,cis-myristo-5,8-dienoyl coenzyme a | peroxisome | - | Ehhadh and Hsd17b4 and LOC100754813 | -
acyl-CoA oxidase (n-6,C14:2) | o2 + cis,cis-myristo-5,8-dienoyl coenzyme a -> hydrogen peroxide + trans-2-cis,cis-5,8-tetradecatrienoyl coenzyme a | peroxisome | - | Acox1 | -
RE1518X | flavin adenine dinucleotide oxidized + cis,cis-myristo-5,8-dienoyl coenzyme a <-> flavin adenine dinucleotide reduced + trans-2-cis,cis-5,8-tetradecatrienoyl coenzyme a | peroxisome | - | Acox1 or Acox3 | -
3-hydroxyacyl-CoA dehydratase (n-6,C14:2) | h2o + trans-2-cis,cis-5,8-tetradecatrienoyl coenzyme a <-> 3(s)-hydroxy-5z,8z-tetradecadienoyl coenzyme a | peroxisome | - | Hsd17b4 or Ehhadh | -
3-hydroxyacyl-CoA dehydrogenase (n-6,C14:2) | nicotinamide adenine dinucleotide + 3(s)-hydroxy-5z,8z-tetradecadienoyl coenzyme a -> proton + nicotinamide adenine dinucleotide - reduced + 3-oxo-cis,cis-5,8-tetradecadienoyl-coa | peroxisome | - | Hsd17b4 or Ehhadh | -
acetyl-CoA C-acyltransferase (n-6,C14:2) | coenzyme a + 3-oxo-cis,cis-5,8-tetradecadienoyl-coa -> acetyl-coa + cis,cis-3,6-dodecadienoyl coenzyme a | peroxisome | - | LOC100754813 or LOC100753943 | -
Dodecenoyl-CoA isomerase (n-6,C14:2) | (2-trans,6-cis)-dodeca-2,6-dienoyl-CoA <-> cis,cis-3,6-dodecadienoyl coenzyme a | peroxisome | - | Eci2 or Ehhadh | -
Isomerization (C12:2), Peroxisomal | cis,cis-3,6-dodecadienoyl coenzyme a -> 2,6-dodecadienoyl coenzyme a | peroxisome | - | Ehhadh or Eci2 | -
Fatty Acid Beta Oxidation (C12:2->C10:1), Peroxisomal | h2o + coenzyme a + nicotinamide adenine dinucleotide + 2,6-dodecadienoyl coenzyme a -> proton + acetyl-coa + nicotinamide adenine dinucleotide - reduced + 4-cis-decenoyl-coa (c10:1 fatty acyl-coa, derived from c18:2) | peroxisome | - | Ehhadh and Hsd17b4 and LOC100754813 | -
acyl-CoA oxidase (n-6,C10:1) | o2 + 4-cis-decenoyl-coa (c10:1 fatty acyl-coa, derived from c18:2) -> hydrogen peroxide + 2-trans-4-cis-decadienoyl-coa | peroxisome | - | Acox1 | -
2,4 Dienoyl-CoA reductase (n-6,C10:1) | proton + nicotinamide adenine dinucleotide phosphate - reduced + 2-trans-4-cis-decadienoyl-coa <-> nicotinamide adenine dinucleotide phosphate + trans-3-decenoyl-CoA | peroxisome | - | Decr2 or Pecr | -
Dodecenoyl-CoA isomerase (n-6,C10:1) | trans-dec-2-enoyl-coa <-> trans-3-decenoyl-CoA | peroxisome | - | Eci2 or Ehhadh | -
RE1519X | flavin adenine dinucleotide oxidized + 4-cis-decenoyl-coa (c10:1 fatty acyl-coa, derived from c18:2) <-> flavin adenine dinucleotide reduced + 2-trans-4-cis-decadienoyl-coa | peroxisome | - | Acox1 or Acox3 | -
Acyl Coenzyme A Oxidase | 4-cis-decenoyl-coa (c10:1 fatty acyl-coa, derived from c18:2) -> 2 proton + 2-trans-4-cis-decadienoyl-coa | peroxisome | - | Acox3 or Acox1 | -
Dodecenoyl Coenzyme A Isomerase | o2 + 2 proton + cis,cis-3,6-dodecadienoyl coenzyme a -> hydrogen peroxide + (2-trans,6-cis)-dodeca-2,6-dienoyl-CoA | peroxisome | - | Ehhadh or Eci1 or Eci2 | -
3-hydroxyacyl-CoA dehydratase (n-6,C12:2) | h2o + (2-trans,6-cis)-dodeca-2,6-dienoyl-CoA <-> (3s)-3-hydroxydodec-cis-6-enoyl-coa | peroxisome | - | Hsd17b4 or Ehhadh | -
3-hydroxyacyl-CoA dehydrogenase (n-6,C12:1) | nicotinamide adenine dinucleotide + (3s)-3-hydroxydodec-cis-6-enoyl-coa -> proton + nicotinamide adenine dinucleotide - reduced + 3-oxolaur-6-cis-enoyl-coa | peroxisome | - | Hsd17b4 or Ehhadh | -
acetyl-CoA C-acyltransferase (n-6,C12:1) | coenzyme a + 3-oxolaur-6-cis-enoyl-coa -> acetyl-coa + 4-cis-decenoyl-coa (c10:1 fatty acyl-coa, derived from c18:2) | peroxisome | - | LOC100754813 or LOC100753943 | -
Acyl Coenzyme A Oxidase | o2 + 4z,7z,10z-hexadecatrienoyl coenzyme a -> hydrogen peroxide + (2E,4Z,7Z,10Z)-hexadecatetraenoyl-CoA | peroxisome | - | Acox3 or Acox1 | -
2,4-Dienoyl Coenzyme A Reductase (NADPH) | proton + nicotinamide adenine dinucleotide phosphate - reduced + (2E,4Z,7Z,10Z)-hexadecatetraenoyl-CoA <-> nicotinamide adenine dinucleotide phosphate + 3z,7z,10z-hexadecatrienoyl coenzyme a | peroxisome | - | Decr2 | -
Dodecenoyl-CoA isomerase (n-6,C16:3) | trans,cis,cis-2,7,10-hexadecatrienoyl-coa <-> 3z,7z,10z-hexadecatrienoyl coenzyme a | peroxisome | - | Eci2 or Ehhadh | -
Fatty Acid Beta Oxidation (C18:4->C16:3), Peroxisomal | h2o + coenzyme a + nicotinamide adenine dinucleotide + (2Z,6Z,9Z,12Z)-octadecatetraenoyl-CoA -> proton + acetyl-coa + nicotinamide adenine dinucleotide - reduced + 4,7,10-hexadecatrienoyl coenzyme a | peroxisome | - | Ehhadh and Hsd17b4 and (Scp2 or LOC100753943 or LOC100754813) | -
Fatty Acid Beta Oxidation (C16:3->C16:4), Peroxisomal | o2 + 4,7,10-hexadecatrienoyl coenzyme a -> hydrogen peroxide + (2Z,4Z,7Z,10Z)-hexadecatetraenoyl-CoA | peroxisome | - | Acox1 | -
Acyl Coenzyme A Oxidase | o2 + c20:4-coa -> hydrogen peroxide + 2-trans-cis,cis,cis,cis-4,8,11,14-eicosapentaenoyl coenzyme a | peroxisome | - | Acox3 or Acox1 | -
2,4-Dienoyl Coenzyme A Reductase (NADPH) | proton + nicotinamide adenine dinucleotide phosphate - reduced + 2-trans-cis,cis,cis,cis-4,8,11,14-eicosapentaenoyl coenzyme a <-> nicotinamide adenine dinucleotide phosphate + trans-3-cis-8,11,14-eicosatetraenoyl coenzyme a | peroxisome | - | Decr2 | -
Dodecenoyl Coenzyme A Isomerase | (2E,8Z,11Z,14Z)-icosatetraenoyl-CoA(4-) <-> trans-3-cis-8,11,14-eicosatetraenoyl coenzyme a | peroxisome | - | Eci2 or Ehhadh | -
arachidonoyl-CoA:L-carnitine O-arachidonoyltransferase | c20:4-coa + l-carnitine -> coenzyme a + c20:4 carnitine | peroxisome | - | Cpt1a and Cpt2 | -
Acetyl Coenzyme A C-Acyltransferase | coenzyme a + 3-oxo-cis-15-tetracosaenoyl-coa -> acetyl-coa + Docosenoyl-CoA | peroxisome | - | LOC100754813 | -
Fatty Acid Beta Oxidation (C22:1->C20:1), Peroxisomal | h2o + o2 + coenzyme a + nicotinamide adenine dinucleotide + Docosenoyl-CoA -> hydrogen peroxide + proton + acetyl-coa + nicotinamide adenine dinucleotide - reduced + 11-eicosenoyl coenzyme a | peroxisome | - | Acox1 and Ehhadh and Hsd17b4 and LOC100754813 | -
Fatty Acid Beta Xoidation (C20:1->C18:1), Peroxisomal | h2o + o2 + coenzyme a + nicotinamide adenine dinucleotide + 11-eicosenoyl coenzyme a -> hydrogen peroxide + proton + acetyl-coa + nicotinamide adenine dinucleotide - reduced + 9-octadecenoyl coenzyme a | peroxisome | - | Acox1 and (Hsd17b4 or Ehhadh) and (Scp2 or LOC100753943 or LOC100754813) | -
acyl-CoA oxidase (n-9,C18:1) | o2 + 9-octadecenoyl coenzyme a -> hydrogen peroxide + (2E,9Z)-octadecadienoyl-CoA(4-) | peroxisome | - | Acox1 | -
3-hydroxyacyl-CoA dehydratase (n-9,C18:1) | h2o + (2E,9Z)-octadecadienoyl-CoA(4-) <-> (S)-3-hyroxy-(9Z)-octadecenoyl-CoA | peroxisome | - | Hsd17b4 or Ehhadh | -
3-hydroxyacyl-CoA dehydrogenase (n-9,C18:1) | nicotinamide adenine dinucleotide + (S)-3-hyroxy-(9Z)-octadecenoyl-CoA -> proton + nicotinamide adenine dinucleotide - reduced + 3-oxo-(9Z)-octadecenoyl-CoA | peroxisome | - | Hsd17b4 or Ehhadh | -
acetyl-CoA C-acyltransferase (n-9,C18:1) | coenzyme a + 3-oxo-(9Z)-octadecenoyl-CoA -> acetyl-coa + 7z-hexadecenoyl coenzyme a | peroxisome | - | LOC100754813 | -
acyl-CoA oxidase (n-7,C16:1) | o2 + 7z-hexadecenoyl coenzyme a -> hydrogen peroxide + trans,cis-hexadeca-2,7-dienoyl coenzyme a | peroxisome | - | Acox1 | -
3-hydroxyacyl-CoA dehydratase (n-7,C16:1) | h2o + trans,cis-hexadeca-2,7-dienoyl coenzyme a <-> (s)-3-hydroxy-7-hexadecenoyl coenzyme a | peroxisome | - | Hsd17b4 or Ehhadh | -
3-hydroxyacyl-CoA dehydrogenase (n-7,C16:1) | nicotinamide adenine dinucleotide + (s)-3-hydroxy-7-hexadecenoyl coenzyme a -> proton + nicotinamide adenine dinucleotide - reduced + (7Z)-3-oxohexadecenoyl-CoA(4-) | peroxisome | - | Hsd17b4 or Ehhadh | -
acetyl-CoA C-acyltransferase (n-7,C16:1) | coenzyme a + (7Z)-3-oxohexadecenoyl-CoA(4-) -> acetyl-coa + (5Z)-tetradecenoyl-CoA(4-) | peroxisome | - | LOC100754813 | -
Fatty Acid Beta Xoidation (C14:1->C12:1), Peroxisomal | h2o + o2 + coenzyme a + nicotinamide adenine dinucleotide + (5Z)-tetradecenoyl-CoA(4-) -> hydrogen peroxide + proton + acetyl-coa + nicotinamide adenine dinucleotide - reduced + 3Z-dodecenoyl-CoA | peroxisome | - | Acox1 and (Ehhadh or Hsd17b4) and LOC100754813 | -
Dodecenoyl-CoA isomerase (n-3,C12:1) | trans-dodec-2-enoyl-coa <-> 3Z-dodecenoyl-CoA | peroxisome | - | Eci2 or Ehhadh | -
Isomerization (C12:1), Peroxisomal | 3Z-dodecenoyl-CoA -> trans-dodec-2-enoyl-coa | peroxisome | - | Ehhadh or Eci2 | -
Dodecenoyl Coenzyme A Isomerase | trans-dodec-2-enoyl-coa <-> (5z)-dodecenoyl-coa | peroxisome | - | Ehhadh or Eci1 or Eci2 | -
3-hydroxyacyl-CoA dehydratase (n-C12:0) | h2o + trans-dodec-2-enoyl-coa <-> (s)-3-hydroxydodecanoyl-coa | peroxisome | - | Ehhadh | -
3-hydroxyacyl-CoA dehydrogenase (n-C12:0) | nicotinamide adenine dinucleotide + (s)-3-hydroxydodecanoyl-coa -> proton + nicotinamide adenine dinucleotide - reduced + 3-oxododecanoyl-coa | peroxisome | - | Hsd17b4 or Ehhadh | -
acetyl-CoA C-acyltransferase (n-C12:0) | coenzyme a + 3-oxododecanoyl-coa -> acetyl-coa + decanoyl-coa (n-c10:0coa) | peroxisome | 2.3.1.9 | LOC100754813 or LOC100753943 | -
peroxisomal acyl-CoA thioesterase (C10:0) | h2o + decanoyl-coa (n-c10:0coa) -> proton + coenzyme a + decanoate (n-c10:0) | peroxisome | - | Them5 or LOC100773433 | -
Fatty acid CoA ligase decanoate peroxisomal | coenzyme a + atp c10h12n5o13p3 + decanoate (n-c10:0) <-> diphosphate + amp c10h12n5o7p + decanoyl-coa (n-c10:0coa) | peroxisome | 6.2.1.3 | Mecr | -
acyl-CoA oxidase (n-C10:0) | o2 + decanoyl-coa (n-c10:0coa) -> hydrogen peroxide + trans-dec-2-enoyl-coa | peroxisome | - | Acox3 or Acox1 | -
3-hydroxyacyl-CoA dehydratase (n-C10:0) | h2o + trans-dec-2-enoyl-coa <-> (s)-3-hydroxydecanoyl-coa | peroxisome | - | Ehhadh | -
(S)-Hydroxydecanoyl-CoA:NAD+ oxidoreductase Fatty acid elongation in mitochondria / Fatty acid metabolism EC:1.1.1.211 EC:1.1.1.35 | nicotinamide adenine dinucleotide + (s)-3-hydroxydecanoyl-coa -> proton + nicotinamide adenine dinucleotide - reduced + 3-oxodecanoyl-coa | peroxisome | - | Ehhadh | -
acetyl-CoA C-acyltransferase (n-C10:0) | coenzyme a + 3-oxodecanoyl-coa -> acetyl-coa + octanoyl-coa (n-c8:0coa) | peroxisome | 2.3.1.16, 2.3.1.9 | LOC100754813 or LOC100753943 | -
Fatty Acid Beta Oxidation (C8->C6), Peroxisomal | h2o + o2 + coenzyme a + nicotinamide adenine dinucleotide + octanoyl-coa (n-c8:0coa) -> hydrogen peroxide + proton + acetyl-coa + nicotinamide adenine dinucleotide - reduced + hexanoyl-coa (n-c6:0coa) | peroxisome | - | Acox1 and Ehhadh and Hsd17b4 and LOC100754813 | -
acyl-CoA oxidase (n-C6:0) | o2 + hexanoyl-coa (n-c6:0coa) -> hydrogen peroxide + trans-hex-2-enoyl-coa | peroxisome | - | Acox1 | -
acyl-CoA oxidase (n-C8:0) | o2 + octanoyl-coa (n-c8:0coa) -> hydrogen peroxide + (2e)-octenoyl coenzyme a | peroxisome | - | Acox1 | -
3-hydroxyacyl-CoA dehydratase (n-C8:0) | h2o + (2e)-octenoyl coenzyme a <-> (s)-3-hydroxyoctanoyl-coa | peroxisome | - | Hsd17b4 or Ehhadh | -
3-hydroxyacyl-CoA dehydrogenase (n-C8:0) | nicotinamide adenine dinucleotide + (s)-3-hydroxyoctanoyl-coa -> proton + nicotinamide adenine dinucleotide - reduced + 3-oxo-octanoyl coenzyme a | peroxisome | - | Hsd17b4 or Ehhadh | -
acetyl-CoA C-acyltransferase (n-C8:0) | coenzyme a + 3-oxo-octanoyl coenzyme a -> acetyl-coa + hexanoyl-coa (n-c6:0coa) | peroxisome | - | LOC100754813 or LOC100753943 | -
peroxisomal acyl-CoA thioesterase (C8:0) | h2o + octanoyl-coa (n-c8:0coa) -> proton + coenzyme a + octanoate (n-c8:0) | peroxisome | - | LOC100761464 or Acot7 or LOC100773433 or LOC100773723 | -
fatty-acid--CoA ligase (n-C8:0) | coenzyme a + atp c10h12n5o13p3 + octanoate (n-c8:0) -> diphosphate + amp c10h12n5o7p + octanoyl-coa (n-c8:0coa) | peroxisome | - | LOC100767739 or LOC100767354 or Acsm3 or Acsf2 | -
Octanoyl-CoA:L-carnitine O-octanoyltransferase EC:2.3.1.137 | l-carnitine + octanoyl-coa (n-c8:0coa) -> coenzyme a + octanoyl carnitine | peroxisome | - | Crot or Crat | -
acyl-CoA oxidase (n-5,C14:1) | o2 + (5Z)-tetradecenoyl-CoA(4-) -> hydrogen peroxide + trans,cis-myristo-2,5-dienoyl coenzyme a | peroxisome | - | Acox1 | -
3-hydroxyacyl-CoA dehydratase (n-5,C14:1) | h2o + trans,cis-myristo-2,5-dienoyl coenzyme a <-> (3S,5Z)-3-hydroxytetradec-5-enoyl-CoA(4-) | peroxisome | - | Hsd17b4 or Ehhadh | -
3-hydroxyacyl-CoA dehydrogenase (n-5,C14:1) | nicotinamide adenine dinucleotide + (3S,5Z)-3-hydroxytetradec-5-enoyl-CoA(4-) -> proton + nicotinamide adenine dinucleotide - reduced + 3-oxomyrist-5-enoyl coenzyme a | peroxisome | - | Hsd17b4 or Ehhadh | -
acetyl-CoA C-acyltransferase (n-5,C14:1) | coenzyme a + 3-oxomyrist-5-enoyl coenzyme a -> acetyl-coa + 3Z-dodecenoyl-CoA | peroxisome | - | LOC100754813 | -
Enoyl Coenzyme A Hydratase | h2o + (2E,9Z)-octadecadienoyl-CoA(4-) -> (s)-3-hydroxy-11-cis-octadecenoyl coenzyme a | peroxisome | - | Ehhadh | -
3-Hydroxyacyl Coenzyme A Dehydrogenase | nicotinamide adenine dinucleotide + (s)-3-hydroxy-11-cis-octadecenoyl coenzyme a -> proton + nicotinamide adenine dinucleotide - reduced + (11Z)-3-oxooctadecenoyl-CoA | peroxisome | - | Hsd17b4 or Ehhadh | -
Acetyl Coenzyme A C-Acyltransferase | coenzyme a + (11Z)-3-oxooctadecenoyl-CoA -> acetyl-coa + hexadec-2-enoyl-CoA | peroxisome | - | LOC100754813 | -
peroxisomal acyl-CoA thioesterase (C16:1) | h2o + hexadec-2-enoyl-CoA -> proton + coenzyme a + hexadecenoate (n-c16:1) (n-7) | peroxisome | - | Them5 or LOC100773433 | -
fatty-acid--CoA ligase (n-C16:1) | coenzyme a + atp c10h12n5o13p3 + hexadecenoate (n-c16:1) (n-7) -> diphosphate + amp c10h12n5o7p + hexadec-2-enoyl-CoA | peroxisome | - | Acsl1 or Acsl3 or Acsbg1 or Acsl4 or Acsl6 or LOC100772169 or Acsbg2 or Acsl5 or LOC100773414 or Slc27a3 | -
RE2913X | flavin adenine dinucleotide oxidized + hexadec-2-enoyl-CoA <-> flavin adenine dinucleotide reduced + trans,cis-hexadeca-2,9-dienoyl coenzyme a | peroxisome | - | Acox1 or Acox3 | -
Enoyl Coenzyme A Hydratase | h2o + trans,cis-hexadeca-2,9-dienoyl coenzyme a <-> (S)-3-hydroxy-(9Z)-hexadecenoyl-CoA | peroxisome | - | Ehhadh | -
3-Hydroxyacyl Coenzyme A Dehydrogenase | nicotinamide adenine dinucleotide + (S)-3-hydroxy-(9Z)-hexadecenoyl-CoA <-> proton + nicotinamide adenine dinucleotide - reduced + 3-ketopalmitoleoyl-CoA | peroxisome | - | Hsd17b4 or Ehhadh | -
peroxisomal acyl-CoA thioesterase (C18:1) | h2o + 9-octadecenoyl coenzyme a -> proton + coenzyme a + octadecenoate (n-c18:1); cis-9-octadecenoate | peroxisome | - | Them5 or LOC100773433 | -
fatty-acid--CoA ligase (n-C18:1) | coenzyme a + atp c10h12n5o13p3 + octadecenoate (n-c18:1); cis-9-octadecenoate -> diphosphate + amp c10h12n5o7p + 9-octadecenoyl coenzyme a | peroxisome | - | Acsl1 or Acsl3 or Acsl4 or Acsl5 or Acsl6 or Acsbg1 or Acsbg2 or LOC100773414 | -
acyl-CoA oxidase (n-9,C22:1) | o2 + Docosenoyl-CoA -> hydrogen peroxide + trans,cis-2,13-docosadienoyl-coa | peroxisome | - | Acox1 | -
3-hydroxyacyl-CoA dehydratase (n-9,C22:1) | h2o + trans,cis-2,13-docosadienoyl-coa <-> 3(s)-hydroxy-13cis-docosenoyl-coa | peroxisome | - | Hsd17b4 or Ehhadh | -
3-hydroxyacyl-CoA dehydrogenase (n-9,C22:1) | nicotinamide adenine dinucleotide + 3(s)-hydroxy-13cis-docosenoyl-coa -> proton + nicotinamide adenine dinucleotide - reduced + 3-oxo-13cis-docosenoyl-coa | peroxisome | - | Hsd17b4 or Ehhadh | -
acetyl-CoA C-acyltransferase (n-9,C22:1) | coenzyme a + 3-oxo-13cis-docosenoyl-coa -> acetyl-coa + cis-13-eicosenoyl-coa | peroxisome | - | LOC100754813 or LOC100753943 | -
acyl-CoA oxidase (n-9,C20:1) | o2 + cis-13-eicosenoyl-coa -> hydrogen peroxide + trans,cis-2,11-eicosadienoyl-coa | peroxisome | - | Acox1 | -
3-hydroxyacyl-CoA dehydratase (n-9,C20:1) | h2o + trans,cis-2,11-eicosadienoyl-coa <-> 3(s)-hydroxy-11-cis-eicosenoyl-coa | peroxisome | - | Hsd17b4 or Ehhadh | -
3-hydroxyacyl-CoA dehydrogenase (n-9,C20:1) | nicotinamide adenine dinucleotide + 3(s)-hydroxy-11-cis-eicosenoyl-coa -> proton + nicotinamide adenine dinucleotide - reduced + (11Z)-3-oxoicosa-11-enoyl-CoA | peroxisome | - | Hsd17b4 or Ehhadh | -
acetyl-CoA C-acyltransferase (n-9,C20:1) | coenzyme a + (11Z)-3-oxoicosa-11-enoyl-CoA -> acetyl-coa + 9-octadecenoyl coenzyme a | peroxisome | - | LOC100754813 or LOC100753943 | -
Acetyl Coenzyme A C-Acyltransferase | coenzyme a + (11Z)-3-oxoicosa-11-enoyl-CoA -> acetyl-coa + octadecenoyl-coa (n-c18:1coa) | peroxisome | - | LOC100754813 | -
Acyl Coenzyme A Oxidase | o2 + octadecenoyl-coa (n-c18:1coa) -> hydrogen peroxide + (2E,9Z)-octadecadienoyl-CoA(4-) | peroxisome | - | Acox3 or Acox1 | -
Acetyl Coenzyme A C-Acyltransferase | coenzyme a + 3-oxo-13cis-docosenoyl-coa -> acetyl-coa + 11z-eicosenoyl coenzyme a | peroxisome | - | LOC100754813 | -
Acyl Coenzyme A Oxidase | o2 + 11z-eicosenoyl coenzyme a -> hydrogen peroxide + trans,cis-2,11-eicosadienoyl-coa | peroxisome | - | Acox3 or Acox1 | -
Dodecenoyl-CoA isomerase (n-3,C22:5) | 2e,7z,10z,13z,16z-docosapentaenoyl-coa <-> (3Z,7Z,10Z,13Z,16Z)-docosapentaenoyl-CoA | peroxisome | - | Eci2 or Ehhadh | -
2,4 Dienoyl-CoA reductase (n-3,C22:5) | proton + nicotinamide adenine dinucleotide phosphate - reduced + (2Z,4Z,7Z,10Z,13Z,16Z)-docosahexaenoyl-CoA <-> nicotinamide adenine dinucleotide phosphate + (3Z,7Z,10Z,13Z,16Z)-docosapentaenoyl-CoA | peroxisome | - | Decr2 or Pecr | -
fatty acyl-CoA desaturase (n-C22:4CoA -> n-C22:5CoA) | o2 + proton + nicotinamide adenine dinucleotide - reduced + adrenyl coenzyme a -> 2 h2o + nicotinamide adenine dinucleotide + docosa-4,7,10,13,16-pentaenoyl coenzyme a | peroxisome | - | Fads2 or Fads3 | -
acyl-CoA oxidase (n-3,C22:5) | o2 + docosa-4,7,10,13,16-pentaenoyl coenzyme a -> hydrogen peroxide + (2Z,4Z,7Z,10Z,13Z,16Z)-docosahexaenoyl-CoA | peroxisome | - | Acox1 | -
Beta oxidation of long chain fatty acid | h2o + o2 + coenzyme a + nicotinamide adenine dinucleotide + adrenyl coenzyme a -> hydrogen peroxide + proton + acetyl-coa + nicotinamide adenine dinucleotide - reduced + c20:4-coa | peroxisome | - | Acox1 and (Hsd17b4 or Ehhadh) and (Scp2 or LOC100753943 or LOC100754813) | -

Subsystem: FATTY ACID METABOLISM